Path2Models BMID000000141198: Arginine and proline metabolism
Organism: Corynebacterium aurimucosum (strain ATCC 700975 / DSM 44827 / CN-1)
46 reactions and 48 genes.
The model assigns no subsystems; reactions are grouped by the KEGG pathway of their KEGG reaction, so a group may be only a fragment of its pathway. Arrows are two-way because the pipeline did not curate directions.

1. L-Glutamate:ammonia ligase (ADP-forming), EC 6.3.1.2
   H(+) + L-glutamine zwitterion + ADP + phosphate <-> NH4(+) + ATP + L-glutamate  (intracellular)
   Genes: glnA [cauri_1720] or glnA [cauri_1738] or CAURI_RS08890 [cauri_1708] or MetaCyc_GMCS_1095_MONOMER or MetaCyc_GMCS_1114_MONOMER
   KEGG R00253

2. L-Glutamate:NADP+ oxidoreductase (deaminating), EC 1.4.1.13, 1.4.1.2, 1.4.1.3, 1.4.1.4
   H2O + NADP(+) + L-glutamate <-> H(+) + NH4(+) + 2-oxoglutarate + NADPH  (intracellular)
   Genes: gdhA [cauri_1607] or MetaCyc_GMCS_2566_MONOMER
   KEGG R00248

3. N2-Acetyl-L-ornithine:2-oxoglutarate aminotransferase, EC 2.6.1.11
   2-oxoglutarate + N(2)-acetyl-L-ornithine zwitterion <-> 2-acetamido-5-oxopentanoate + L-glutamate  (intracellular)
   Genes: CAURI_RS07060 [cauri_1349] or MetaCyc_GMCS_2492_MONOMER
   KEGG R02283

4. N-acetyl-L-glutamate-5-semialdehyde:NADP+ 5-oxidoreductase (phosphrylating), EC 1.2.1.38
   H(+) + N-acetyl-L-gamma-glutamyl phosphate(3-) + NADPH <-> 2-acetamido-5-oxopentanoate + NADP(+) + phosphate  (intracellular)
   Genes: argC [cauri_1352] or MetaCyc_GMCS_2581_MONOMER
   KEGG R03443

5. (S)-1-pyrroline-5-carboxylate:NADP+ oxidoreductase, EC 1.5.1.12
   2 H2O + (S)-1-pyrroline-5-carboxylate + NADP(+) <-> H(+) + NADPH + L-glutamate  (intracellular)
   Genes: CAURI_RS12160 [cauri_2326] or MetaCyc_GMCS_1880_MONOMER or MetaCyc_GMCS_1535_MONOMER
   KEGG R00708

6. L-Glutamine amidohydrolase, EC 1.4.1.13, 1.4.7.1, 3.5.1.2, 3.5.1.38, 4.3.3.6, 6.3.5.4, 6.3.5.5
   H2O + L-glutamine zwitterion <-> NH4(+) + L-glutamate  (intracellular)
   Genes: CAURI_RS08890 [cauri_1708] or glnA [cauri_1720] or glnA [cauri_1738] or MetaCyc_GMCS_1227_MONOMER or MetaCyc_GMCS_1083_MONOMER or MetaCyc_GMCS_290_MONOMER or MetaCyc_GMCS_291_MONOMER
   KEGG R00256

7. (S)-1-pyrroline-5-carboxylate:NAD+ oxidoreductase, EC 1.5.1.-, 1.5.1.12
   2 H2O + (S)-1-pyrroline-5-carboxylate + NAD(+) <-> H(+) + NADH(2-) + L-glutamate  (intracellular)
   Genes: CAURI_RS12160 [cauri_2326]
   KEGG R00707

8. acetyl-CoA:L-glutamate N-acetyltransferase, EC 2.1.4.1, 2.3.1.1
   H(+) + CoA + N-acetyl-L-glutamate(2-) <-> acetyl-CoA(4-) + L-glutamate  (intracellular)
   Genes: argJ [cauri_1351] or MetaCyc_GMCS_2494_MONOMER
   KEGG R00259

9. N2-Acetyl-L-ornithine:L-glutamate N-acetyltransferase, EC 2.3.1.35
   L-ornithinium(1+) + N-acetyl-L-glutamate(2-) <-> N(2)-acetyl-L-ornithine zwitterion + L-glutamate  (intracellular)
   Genes: argJ [cauri_1351] or MetaCyc_GMCS_2580_MONOMER or MetaCyc_GMCS_2494_MONOMER
   KEGG R02282

10. N2-Acetyl-L-ornithine amidohydrolase, EC 3.5.1.14, 3.5.1.16
   H2O + N(2)-acetyl-L-ornithine zwitterion <-> L-ornithinium(1+) + acetate  (intracellular)
   Genes: argJ [cauri_1351]
   KEGG R00669

11. Carbamoyl-phosphate:L-ornithine carbamoyltransferase, EC 2.1.3.3
   H(+) + L-citrulline zwitterion + phosphate <-> L-ornithinium(1+) + carbamoyl phosphate(2-)  (intracellular)
   Genes: argF [cauri_1348] or MetaCyc_GMCS_2491_MONOMER
   KEGG R01398

12. L-ornithine ammonia-lyase (cyclizing; L-proline-forming), EC 4.3.1.12
   L-ornithinium(1+) <-> L-proline + NH4(+)  (intracellular)
   Genes: CAURI_RS14230 [cauri_1343] or MetaCyc_GMCS_2486_MONOMER
   KEGG R00671

13. 4-Guanidinobutanamide amidohydrolase, EC 3.5.1.4
   H2O + 4-guanidiniumylbutanamide(1+) <-> 4-guanidinobutanoic acid zwitterion + NH4(+)  (intracellular)
   Genes: CAURI_RS12525 [cauri_2398] or MetaCyc_GMCS_2424_MONOMER
   KEGG R03180

14. 4-Guanidinobutanoate amidinohydrolase, EC 3.5.3.7
   urea + 4-aminobutanoate <-> 4-guanidinobutanoic acid zwitterion + H2O  (intracellular)
   KEGG R01990

15. L-Arginine iminohydrolase, EC 3.5.3.15, 3.5.3.6
   H2O + L-argininium(1+) <-> NH4(+) + L-citrulline zwitterion  (intracellular)
   Genes: CAURI_RS03215 [cauri_0604] or MetaCyc_GMCS_837_MONOMER
   KEGG R00552

16. L-Citrulline:L-aspartate ligase (AMP-forming), EC 6.3.4.5
   H(+) + diphosphate(3-) + AMP + (N(omega)-L-arginino)succinate(1-) <-> L-citrulline zwitterion + ATP + L-aspartate(1-)  (intracellular)
   Genes: CAURI_RS07045 [cauri_1346] or MetaCyc_GMCS_2489_MONOMER
   KEGG R01954

17. L-Arginine,NADPH:oxygen oxidoreductase (nitric-oxide-forming), EC 1.14.13.165, 1.14.13.39
   4 H2O + 2 L-citrulline zwitterion + 2 nitric oxide + 3 NADP(+) <-> H(+) + 4 dioxygen + 3 NADPH + 2 L-argininium(1+)  (intracellular)
   Genes: CAURI_RS03215 [cauri_0604]
   KEGG R00557

18. 2-(Nomega-L-arginino)succinate arginine-lyase (fumarate-forming), EC 4.3.2.1
   L-argininium(1+) + fumarate(2-) <-> (N(omega)-L-arginino)succinate(1-)  (intracellular)
   Genes: argH [cauri_1345] or MetaCyc_GMCS_2488_MONOMER
   KEGG R01086

19. L-Arginine:oxygen 2-oxidoreductase (decarboxylating), EC 1.13.12.1
   dioxygen + L-argininium(1+) <-> CO(2) + H2O + 4-guanidiniumylbutanamide(1+)  (intracellular)
   KEGG R00559

20. N-Carbamoylsarcosine amidohydrolase, EC 3.5.1.59
   2 H(+) + N-carbamoylsarcosinate + H2O <-> CO(2) + NH4(+) + sarcosine  (intracellular)
   KEGG R01563

21. S-adenosyl-L-methionine carboxy-lyase [(5-deoxy-5-adenosyl)(3-aminopropyl)methylsulfonium-forming], EC 4.1.1.50
   H(+) + S-adenosyl-L-methionine <-> CO(2) + S-adenosylmethioninaminium  (intracellular)
   KEGG R00178

22. S-adenosylmethioninamine:putrescine 3-aminopropyltransferase, EC 2.5.1.16
   H(+) + spermidine(3+) + 5'-S-methyl-5'-thioadenosine <-> putrescine + S-adenosylmethioninaminium  (intracellular)
   Genes: MetaCyc_GMCS_780_MONOMER
   KEGG R01920

23. ATP:carbamate phosphotransferase, EC 2.7.2.2
   2 H(+) + carbamoyl phosphate(2-) + ADP <-> CO(2) + NH4(+) + ATP  (intracellular)
   KEGG R00150

24. L-glutamate:NAD+ oxidoreductase (deaminating), EC 1.4.1.2, 1.4.1.3, 1.4.1.4
   H2O + NAD(+) + L-glutamate <-> H(+) + NADH(2-) + NH4(+) + 2-oxoglutarate  (intracellular)
   Genes: gdhA [cauri_1607]
   KEGG R00243

25. L-Ornithine:2-oxo-acid aminotransferase, EC 2.6.1.13
   L-ornithinium(1+) + 2-oxoglutarate <-> L-glutamic 5-semialdehyde zwitterion + L-glutamate  (intracellular)
   Genes: MetaCyc_GMCS_2492_MONOMER
   KEGG R00667

26. L-Glutamate 5-semialdehyde:NAD+ oxidoreductase, EC 1.5.1.12
   H2O + L-glutamic 5-semialdehyde zwitterion + NAD(+) <-> 2 H(+) + NADH(2-) + L-glutamate  (intracellular)
   Genes: CAURI_RS12160 [cauri_2326]
   KEGG R00245

27. ATP:L-glutamate 5-phosphotransferase, EC 2.7.2.11
   ATP + L-glutamate <-> L-gamma-glutamyl phosphate(2-) + ADP  (intracellular)
   Genes: proB [cauri_1863] or MetaCyc_GMCS_372_MONOMER
   KEGG R00239

28. L-glutamate-5-semialdehyde:NADP+ 5-oxidoreductase (phosphorylating), EC 1.2.1.41
   H(+) + L-gamma-glutamyl phosphate(2-) + NADPH <-> L-glutamic 5-semialdehyde zwitterion + NADP(+) + phosphate  (intracellular)
   Genes: CAURI_RS09700 [cauri_1859] or MetaCyc_GMCS_368_MONOMER
   KEGG R03313

29. R03314
   H(+) + H2O + (S)-1-pyrroline-5-carboxylate <-> L-glutamic 5-semialdehyde zwitterion  (intracellular)
   KEGG R03314

30. L-Proline:NADP+ 5-oxidoreductase, EC 1.5.1.2
   2 H(+) + (S)-1-pyrroline-5-carboxylate + NADPH <-> L-proline + NADP(+)  (intracellular)
   Genes: proC [cauri_0291] or CAURI_RS12160 [cauri_2326] or MetaCyc_GMCS_221_MONOMER
   KEGG R01251

31. trans-4-Hydroxy-L-proline:NADP+ 5-oxidoreductase, EC 1.5.1.12, 1.5.1.2
   H(+) + H(+) + NADPH + 1-pyrroline-3-hydroxy-5-carboxylate <-> NADP(+) + trans-4-hydroxy-L-proline zwitterion  (intracellular)
   Genes: proC [cauri_0291]
   KEGG R03293

32. trans-4-Hydroxy-L-proline:NAD+ 5-oxidoreductase, EC 1.5.1.12, 1.5.1.2
   H(+) + H(+) + NADH(2-) + 1-pyrroline-3-hydroxy-5-carboxylate <-> NAD(+) + trans-4-hydroxy-L-proline zwitterion  (intracellular)
   Genes: proC [cauri_0291]
   KEGG R03291

33. trans-4-Hydroxy-L-proline:(acceptor) oxidoreductase, EC 1.5.-.-, 1.5.1.12, 1.5.99.8
   H(+) + FADH2 + 1-pyrroline-3-hydroxy-5-carboxylate <-> trans-4-hydroxy-L-proline zwitterion + FAD  (intracellular)
   Genes: proC [cauri_0291]
   KEGG R03295

34. L-Proline:NAD+ 5-oxidoreductase, EC 1.5.1.2, 1.5.99.8
   H(+) + H(+) + NADH(2-) + (S)-1-pyrroline-5-carboxylate <-> L-proline + NAD(+)  (intracellular)
   Genes: proC [cauri_0291] or CAURI_RS12160 [cauri_2326]
   KEGG R01248

35. L-1-Pyrroline-3-hydroxy-5-carboxylate:NAD+ oxidoreductase, EC 1.5.1.-, 1.5.1.12
   2 H2O + NAD(+) + 1-pyrroline-3-hydroxy-5-carboxylate <-> H(+) + NADH(2-) + 4-hydroxy-L-glutamate(1-)  (intracellular)
   Genes: CAURI_RS12160 [cauri_2326] or MetaCyc_GMCS_1880_MONOMER or MetaCyc_GMCS_1535_MONOMER
   KEGG R04444

36. L-1-Pyrroline-3-hydroxy-5-carboxylate:NADP+ oxidoreductase, EC 1.5.1.12
   2 H2O + NADP(+) + 1-pyrroline-3-hydroxy-5-carboxylate <-> H(+) + 4-hydroxy-L-glutamate(1-) + NADPH  (intracellular)
   Genes: CAURI_RS12160 [cauri_2326]
   KEGG R04445

37. L-erythro-4-Hydroxyglutamate:NAD+ oxidoreductase, EC 1.5.1.12, 1.5.99.8
   H2O + L-4-hydroxyglutamate semialdehyde + NAD(+) <-> 2 H(+) + NADH(2-) + 4-hydroxy-L-glutamate(1-)  (intracellular)
   Genes: CAURI_RS12160 [cauri_2326]
   KEGG R05051

38. 4-aminobutanal:NAD+ 1-oxidoreductase, EC 1.2.1.-, 1.2.1.19, 1.2.1.3
   H2O + 4-ammoniobutanal + NAD(+) <-> 2 H(+) + NADH(2-) + 4-aminobutanoate  (intracellular)
   Genes: exaC [cauri_2317]
   KEGG R02549

39. 4-Aminobutyraldehyde:NAD+ oxidoreductase, EC 1.2.1.3
   H2O + 4-ammoniobutanal + NADP(+) <-> 2 H(+) + 4-aminobutanoate + NADPH  (intracellular)
   Genes: exaC [cauri_2317]
   KEGG R01986

40. N4-Acetylaminobutanal:NAD+ oxidoreductase, EC 1.2.1.3
   2 H(+) + NADH(2-) + 4-acetamidobutanoate <-> 4-acetamidobutanal + H2O + NAD(+)  (intracellular)
   Genes: exaC [cauri_2317] or MetaCyc_GMCS_2270_MONOMER or MetaCyc_GMCS_1544_MONOMER
   KEGG R05050

41. N-succinyl-L-glutamate 5-semialdehyde:NAD+ oxidoreductase, EC 1.2.1.71
   2 H(+) + NADH(2-) + N-(3-carboxylatopropanoyl)-L-glutamate(3-) <-> N-succinyl-L-glutamic 5-semialdehyde(2-) + H2O + NAD(+)  (intracellular)
   Genes: MetaCyc_GMCS_2270_MONOMER or MetaCyc_GMCS_1544_MONOMER
   KEGG R05049

42. L-proline:(acceptor) oxidoreductase, EC 1.5.99.8
   H(+) + AH2 + (S)-1-pyrroline-5-carboxylate <-> L-proline + an oxidized electron acceptor  (intracellular)
   Genes: CAURI_RS12160 [cauri_2326] or proC [cauri_0291]
   KEGG R01253

43. Creatinine iminohydrolase, EC 3.5.4.1, 3.5.4.21
   H(+) + creatinine + H2O <-> NH4(+) + N-methylhydantoin  (intracellular)
   KEGG R02922

44. N-Methylimidazolidine-2,4-dione amidohydrolase (ATP-hydrolysing), EC 3.5.2.14
   2 H(+) + N-carbamoylsarcosinate + ADP + phosphate <-> N-methylhydantoin + 2 H2O + ATP  (intracellular)
   Genes: CAURI_RS03385 [cauri_0637] or CAURI_RS03390 [cauri_0638] or MetaCyc_GMCS_113_MONOMER or MetaCyc_GMCS_114_MONOMER
   KEGG R03187

45. L-Arginine amidinohydrolase, EC 3.5.3.1
   H2O + L-argininium(1+) <-> L-ornithinium(1+) + urea  (intracellular)
   KEGG R00551

46. ATP:N-acetyl-L-glutamate 5-phosphotransferase, EC 2.7.2.8
   ATP + N-acetyl-L-glutamate(2-) <-> N-acetyl-L-gamma-glutamyl phosphate(3-) + ADP  (intracellular)
   Genes: argB [cauri_1350] or MetaCyc_GMCS_2493_MONOMER
   KEGG R02649